AGORA2 Staphylococcus aureus M1521: Fructose and mannose metabolism
Organism: Staphylococcus aureus M1521
6 reactions and 6 genes.

- D-Fructose 1-phosphate <=> Dihydroxyacetone phosphate + D-Glyceraldehyde in the cytosol. D-Fructose 1-Phosphate D-Glyceraldehyde-3-Phosphate-Lyase (EC 4.1.2.13), encoded by UEE_RS12615.
- ATP + D-Mannose => ADP + H+ + D-Mannose 6-phosphate in the cytosol. Hexokinase (D-Mannose:ATP) (EC 2.7.1.1, 2.7.1.7), no gene assigned.
- D-Mannose 6-phosphate <=> D-Fructose 6-phosphate in the cytosol. Mannose-6-Phosphate Isomerase (EC 5.3.1.8), encoded by UEE_RS15150 or UEE_RS12705.
- D-Mannitol 1-phosphate + NAD+ <=> D-Fructose 6-phosphate + H+ + NADH in the cytosol. mannitol-1-phosphate 5-dehydrogenase (EC 1.1.1.17), encoded by UEE_RS12760.
- D-Mannose 1-phosphate <=> D-Mannose 6-phosphate in the cytosol. Phosphomannomutase (EC 5.4.2.8), encoded by UEE_RS14405.
- ATP + D-Fructose => ADP + D-Fructose 6-phosphate + H+ in the cytosol. Hexokinase (D-Fructose:ATP) (EC 2.7.1.1, 2.7.1.4), encoded by UEE_RS12170.

Genes: UEE_RS12615, UEE_RS12170, UEE_RS12760, UEE_RS15150, UEE_RS12705, UEE_RS14405